Aminoacyl-tRNA biosynthesis in Streptococcus pyogenes A20
Subsystem of 1235829.3 (emmamglass/Bacterial_Pathogens_GENRE_Database), a genome-scale metabolic model of Streptococcus pyogenes A20. It holds 21 reactions and 33 genes.
The model file names no subsystems; reactions are grouped by the subsystem or pathway that their identifiers have in BiGG, VMH, KEGG or MetaCyc, so a group may be only a fragment of its pathway.
The model names genes by KEGG entries, such as spy:SPy_2151. These are probably homologs, not this organism's own genes.

reaction | equation | compartment | EC | gene rule | PMID
rxn30352_c: Arginyl-tRNA synthetase | L-Arginine + tRNA(Arg) + ATP ⇌ L-Arginyl-tRNA + PPi + AMP + H+ | cytosol | 6.1.1.19 | spy:SPy_2151 | -
rxn06435_c: L-Cysteine:tRNA(Cys) ligase (AMP-forming) | tRNA(Cys) + L-Cysteine + ATP ⇌ L-Cysteinyl-tRNA(Cys) + PPi + AMP + H+ | cytosol | 6.1.1.16 | spy:SPy_1941 or mpu:MYPU_1770 | -
rxn30167_c: L-Tyrosine:tRNA(Tyr) ligase (AMP-forming) | L-Tyrosine + tRNA(Tyr) + ATP ⇌ L-Tyrosyl-tRNA(Tyr) + PPi + AMP + H+ | cytosol | 6.1.1.1 | spy:SPy_0096 or mbc:MYB_02065 | -
rxn30168_c: L-Leucine:tRNA(Leu) ligase (AMP-forming) | L-Leucine + tRNA(Leu) + ATP ⇌ L-Leucyl-tRNA + PPi + AMP + H+ | cytosol | 6.1.1.4 | spym:M1GAS476_0187 | -
rxn30163_c: L-Phenylalanine:tRNA(Ala) ligase (AMP-forming) | L-Phenylalanine + tRNA(Phe) + ATP ⇌ L-Phenylalanyl-tRNA(Phe) + PPi + AMP + H+ | cytosol | 6.1.1.20 | spsy:AZE41_08045 or spy:SPy_0769 or spy:SPy_0768 | -
rxn35213_c: Glycine:tRNA(Gly) ligase (AMP-forming) | tRNA(Gly) + ATP + Glycine ⇌ Glycyl-tRNA(Gly) + PPi + AMP + H+ | cytosol | 6.1.1.14 | spy:SPy_1689 or spy:SPy_1688 | -
rxn30394_c: Histidyl-tRNA synthetase | L-Histidine + tRNA(His) + ATP ⇌ L-Histidyl-tRNA(His) + PPi + AMP + H+ | cytosol | 6.1.1.21 | spy:SPy_2157 or spz:M5005_Spy0466 or stg:MGAS15252_0494 | -
rxn30164_c: L-Lysine:tRNALys ligase (AMP-forming) | tRNA(Lys) + ATP + L-Lysine ⇌ L-Lysyl-tRNA + PPi + AMP | cytosol | 6.1.1.6 | sng:SNE_A16900 or ahk:NCTC10172_01115 or spy:SPy_0595 | -
rxn30401_c: Isoleucyl-tRNA synthetase | L-Isoleucine + tRNA(Ile) + ATP ⇌ L-Isoleucyl-tRNA(Ile) + PPi + AMP + H+ | cytosol | 6.1.1.5 | spz:M5005_Spy1243 or gxl:H845_2502 | -
rxn30166_c: L-Threonine:tRNA(Thr) ligase (AMP-forming) | L-Threonine + tRNA(Thr) + ATP ⇌ L-Threonyl-tRNA(Thr) + PPi + AMP + 2 H+ | cytosol | 6.1.1.3 | spya:A20_0472 | -
rxn30443_c: L-Tryptophan -tRNA(Trp) ligase (AMP-forming) | L-Tryptophan + tRNA(Trp) + ATP ⇌ L-Tryptophanyl-tRNA(Trp) + PPi + AMP + H+ | cytosol | 6.1.1.2 | spy:SPy_2207 | -
rxn06445_c: L-Proline:tRNA(Pro) ligase (AMP-forming) | tRNA(Pro) + ATP + L-Proline ⇌ L-Prolyl-tRNA(Pro) + PPi + AMP + 2 H+ | cytosol | 6.1.1.15 | spy:SPy_1962 | -
rxn30165_c: L-Methionine:tRNAMet ligase (AMP-forming) | tRNA(Met) + ATP + L-Methionine ⇌ PPi + AMP + H+ + L-Methionyl-tRNA | cytosol | 6.1.1.10 | spy:SPy_0422 | -
rxn30161_c: Aspartyl-tRNA synthetase | tRNA(Asp) + ATP + L-Aspartate ⇌ L-Aspartyl-tRNA(Asp) + PPi + AMP + H+ | cytosol | 6.1.1.12, 6.1.1.23 | spz:M5005_Spy1813 | -
rxn30354_c: Asparaginyl-Trna Synthetase, Miotchondrial | tRNA(Asn) + ATP + L-Asparagine ⇌ PPi + AMP + H+ + Asn-tRNA(Asn) | cytosol | 6.1.1.22 | spy:SPy_0651 or spya:A20_0507 | -
rxn11595_c: Asp-tRNA(Asn):L-glutamine amido-ligase (ADP-forming) | Asn-tRNA(Asn) + ADP + Phosphate + L-Glutamate + 2 H+ ⇌ Asp-tRNA(Asn) + H2O + ATP + L-Glutamine | cytosol | 6.3.5.6 | spy:SPy_1772 or spz:M5005_Spy1507 or spy:SPy_1770 | -
rxn10534_c: Glu-Trna(Gln):L-Glutamine Amido-Ligase(Adp-Forming) | H2O + ATP + L-Glutamine + Glu-tRNA(Gln) ⇌ Gln-tRNA(Gln) + ADP + Phosphate + L-Glutamate + H+ | cytosol | 6.3.5.7 | spy:SPy_1772 or spz:M5005_Spy1507 or spy:SPy_1770 | -
rxn31244_c: Glutamate-Trna Ligase (Glutamyl-Trna Synthetase) (Glurs), Putative | tRNA(Gln) + ATP + L-Glutamate ⇌ Glu-tRNA(Gln) + PPi + AMP | cytosol | 6.1.1.24 | spy:SPy_0239 | -
rxn06446_c: L-Serine:tRNA(Ser) ligase (AMP-forming) | tRNA(Ser) + ATP + L-Serine ⇌ L-Seryl-tRNA(Ser) + PPi + AMP + 2 H+ | cytosol | 6.1.1.11 | spy:SPy_1742 | -
rxn34556_c: Alanine---Trna Ligase | ATP + L-Alanine + tRNA(Ala) ⇌ PPi + AMP + H+ + L-Alanyl-tRNA | cytosol | 6.1.1.7 | spy:SPy_1389 | -
rxn35534_c: L-Valine:tRNAVal ligase (AMP-forming) | tRNA(Val) + ATP + L-Valine ⇌ L-Valyl-tRNA(Val) + PPi + AMP + H+ | cytosol | 6.1.1.9 | spy:SPy_1568 | -